AGORA2 Ruminococcaceae nov ERR1022452: Pyruvate metabolism
Organism: Ruminococcaceae nov ERR1022452
14 reactions and 14 genes.

- butanol + NAD+ ⇌ Butanal + H+ + NADH in the cytosol. alcohol dehydrogenase (butanol) (EC 1.1.1.-), encoded by unknown gene and ERR1022452.contigs.RAST.CDS.1043.
- H2O + (R)-S-lactoylglutathionate(1-) → Reduced glutathione + H+ + D-lactate in the cytosol. Hydroxyacylglutathione Hydrolase (EC 3.1.2.6), encoded by ERR1022452.contigs.RAST.CDS.751.
- 2 Ferricytochrome c + D-lactate → 2 Ferrocytochrome C + 2 H+ + Pyruvate in the cytosol. D-Lactate dehydrogenase irreversible (EC 1.1.2.4, 1.1.2.5), encoded by ERR1022452.contigs.RAST.CDS.812.
- D-lactate + NAD+ ⇌ H+ + NADH + Pyruvate in the cytosol. D-Lactate Dehydrogenase (EC 1.1.1.28), encoded by ERR1022452.contigs.RAST.CDS.812.
- CoA + Pyruvate → Acetyl-CoA + Formate in the cytosol. pyruvate formate lyase (EC 2.3.1.54), encoded by (ERR1022452.contigs.RAST.CDS.701 or ERR1022452.contigs.RAST.CDS.702) or ERR1022452.contigs.RAST.CDS.700.
- Acetyl-CoA + Carboxybiotin-carboxyl-carrier protein → Holocarboxylase (biotin covalent bound to Lys residue of apoC) + Malonyl-CoA in the cytosol. Acetyl-CoA:carbon-dioxide ligase (ADP-forming) (EC 6.4.1.2), encoded by (ERR1022452.contigs.RAST.CDS.2038 or ERR1022452.contigs.RAST.CDS.2707) and (ERR1022452.contigs.RAST.CDS.2038 or ERR1022452.contigs.RAST.CDS.2708).
- D-lactate + Ubiquinone-8 → Pyruvate + Ubiquinol-8 in the cytosol. D-lactate dehydrogenase (EC 1.1.2.4), encoded by ERR1022452.contigs.RAST.CDS.812.
- 2 Ferricytochrome c + L-lactate → 2 Ferrocytochrome C + 2 H+ + Pyruvate in the cytosol. L-Lactate dehydrogenase, irreversible, encoded by ERR1022452.contigs.RAST.CDS.1095.
- L-lactate + Ubiquinone-8 → Pyruvate + Ubiquinol-8 in the cytosol. L-Lactate dehydrogenase (ubiquinone) (EC 1.1.2.3), encoded by ERR1022452.contigs.RAST.CDS.1095.
- L-lactate + Menaquinone 8 → Menaquinol 8 + Pyruvate in the cytosol. L-Lactate dehydrogenase (menaquinone) (EC 1.1.2.3), encoded by ERR1022452.contigs.RAST.CDS.1095.
- L-malate + NADP+ → CO2 + NADPH + Pyruvate in the cytosol. Malic Enzyme (NADP) (EC 1.1.1.40), encoded by ERR1022452.contigs.RAST.CDS.699.
- Dihydroxyacetone phosphate → methylglyoxal + phosphate in the cytosol. Methylglyoxal Synthase (EC 4.2.3.3), encoded by ERR1022452.contigs.RAST.CDS.946.
- Acetate + ATP ⇌ Acetyl phosphate + ADP in the cytosol. acetate kinase (EC 2.7.2.1), encoded by ERR1022452.contigs.RAST.CDS.2754.
- Acetyl phosphate + H2O → Acetate + H+ + phosphate in the cytosol. acylphosphatase (2) (EC 3.6.1.7), encoded by ERR1022452.contigs.RAST.CDS.1833.

Genes: ERR1022452.contigs.RAST.CDS.2038, ERR1022452.contigs.RAST.CDS.2707, ERR1022452.contigs.RAST.CDS.2708, ERR1022452.contigs.RAST.CDS.2754, ERR1022452.contigs.RAST.CDS.1833, ERR1022452.contigs.RAST.CDS.1043, ERR1022452.contigs.RAST.CDS.812, ERR1022452.contigs.RAST.CDS.751, ERR1022452.contigs.RAST.CDS.1095, ERR1022452.contigs.RAST.CDS.699, ERR1022452.contigs.RAST.CDS.946, ERR1022452.contigs.RAST.CDS.701, ERR1022452.contigs.RAST.CDS.702, ERR1022452.contigs.RAST.CDS.700